Path2Models BMID000000141182: Pyrimidine metabolism
Organism: Sphaerochaeta pleomorpha (strain ATCC BAA-1885 / DSM 22778 / Grapes)
65 reactions and 45 genes.
The model assigns no subsystems; reactions are grouped by the KEGG pathway of their KEGG reaction, so a group may be only a fragment of its pathway. Arrows are two-way because the pipeline did not curate directions.

reaction | equation | compartment | EC | gene rule | PMID
MNXR56029_i: ATP:UMP phosphotransferase | UDP + ADP <=> ATP + UMP(2-) | intracellular | 2.7.4.14, 2.7.4.22, 2.7.4.25, 2.7.4.4 | SpiGrapes_2766 or SpiGrapes_0427 or SpiGrapes_3229 | -
MNXR56037_i: UMP:diphosphate phospho-alpha-D-ribosyltransferase | uracil + 5-phosphoribosyl diphosphate <=> diphosphate(3-) + UMP(2-) | intracellular | 2.4.2.9 | SpiGrapes_0310 | -
MNXR55810_i: Orotidine-5'-phosphate:diphosphate phospho-alpha-D-ribosyl-transferase | orotate + 5-phosphoribosyl diphosphate <=> diphosphate(3-) + orotidine 5'-phosphate(3-) | intracellular | 2.4.2.10 | SpiGrapes_2951 | -
MNXR3967_i: orotidine-5'-phosphate carboxy-lyase (UMP-forming) | H(+) + orotidine 5'-phosphate(3-) <=> CO(2) + UMP(2-) | intracellular | 4.1.1.23 | SpiGrapes_2952 | -
MNXR5306_i: ATP:uridine 5'-phosphotransferase | H(+) + ADP + UMP(2-) <=> uridine + ATP | intracellular | 2.7.1.48 | SpiGrapes_2200 or SpiGrapes_3026 | -
MNXR59210_i: UTP:uridine 5'-phosphotransferase | 2 H(+) + UDP + UMP(2-) <=> UTP (3-) + uridine | intracellular | 2.7.1.48 | SpiGrapes_2200 or SpiGrapes_3026 | -
MNXR56043_i: GTP:uridine 5'-phosphotransferase | H(+) + uridine + GTP <=> H(+) + GDP(2-) + UMP(2-) | intracellular | 2.7.1.48 | SpiGrapes_2200 or SpiGrapes_3026 | -
MNXR55181_i: GTP:cytidine 5'-phosphotransferase | H(+) + cytidine + GTP <=> H(+) + GDP(2-) + CMP | intracellular | 2.7.1.-, 2.7.1.48 | SpiGrapes_2200 or SpiGrapes_3026 | -
MNXR56044_i: ITP:uridine 5'-phosphotransferase | 2 H(+) + UMP(2-) + IDP <=> uridine + ITP(3-) | intracellular | 2.7.1.48 | SpiGrapes_2200 or SpiGrapes_3026 | -
MNXR59209_i: ITP:cytidine 5'-phosphotransferase | 2 H(+) + CMP + IDP <=> cytidine + ITP(3-) | intracellular | 2.7.1.48 | SpiGrapes_2200 or SpiGrapes_3026 | -
MNXR1376_i: ATP:cytidine 5'-phosphotransferase | H(+) + CMP + ADP <=> ATP + cytidine | intracellular | 2.7.1.-, 2.7.1.48, 2.7.1.76 | SpiGrapes_2200 or SpiGrapes_3026 | -
MNXR59163_i: UTP:cytidine 5'-phosphotransferase | 2 H(+) + UDP + CMP <=> UTP (3-) + cytidine | intracellular | 2.7.1.48 | SpiGrapes_2200 or SpiGrapes_3026 | -
MNXR59265_i: dATP:cytidine 5'-phosphotransferase | H(+) + CMP + dADP <=> dATP + cytidine | intracellular | 2.7.1.48 | SpiGrapes_2200 or SpiGrapes_3026 | -
MNXR59318_i: dGTP:cytidine 5'-phosphotransferase | 2 H(+) + CMP + dGDP <=> cytidine + dGTP(3-) | intracellular | 2.7.1.48 | SpiGrapes_2200 or SpiGrapes_3026 | -
MNXR59319_i: dTTP:cytidine 5'-phosphotransferase | 2 H(+) + dTDP + CMP <=> cytidine + dTTP(3-) | intracellular | 2.7.1.48 | SpiGrapes_2200 or SpiGrapes_3026 | -
MNXR59359_i: dCTP:cytidine 5'-phosphotransferase | 2 H(+) + CMP + dCDP <=> cytidine + dCTP(3-) | intracellular | 2.7.1.48 | SpiGrapes_2200 or SpiGrapes_3026 | -
MNXR59360_i: dUTP:cytidine 5'-phosphotransferase | 2 H(+) + CMP + dUDP <=> cytidine + dUTP(3-) | intracellular | 2.7.1.48 | SpiGrapes_2200 or SpiGrapes_3026 | -
MNXR3877_i: Cytidine-5'-monophosphate phosphohydrolase | H2O + CMP <=> cytidine + phosphate | intracellular | 3.1.3.1, 3.1.3.2, 3.1.3.5 | SpiGrapes_2193 | -
MNXR57736_i: Cytidine ribohydrolase | H2O + cytidine <=> beta-D-ribose + cytosine | intracellular | 3.2.2.1, 3.2.2.3, 3.2.2.8 | SpiGrapes_1061 | -
MNXR4547_i: Cytidine:orthophosphate alpha-D-ribosyltransferase | cytidine + phosphate <=> alpha-D-ribose 1-phosphate(2-) + cytosine | intracellular | 2.4.2.2 | SpiGrapes_1061 | -
MNXR4548_i: Uridine:phosphate alpha-D-ribosyltransferase | uridine + phosphate <=> uracil + alpha-D-ribose 1-phosphate(2-) | intracellular | 2.4.2.2, 2.4.2.3 | SpiGrapes_0338 | -
MNXR1813_i: deoxyuridine:orthophosphate 2-deoxy-D-ribosyltransferase | 2'-deoxyuridine + phosphate <=> uracil + 2-deoxy-alpha-D-ribose 1-phosphate(2-) | intracellular | 2.4.2.1, 2.4.2.2, 2.4.2.23, 2.4.2.4 | SpiGrapes_0601 or SpiGrapes_1063 or SpiGrapes_1990 | -
MNXR59355_i: dUTP:uridine 5'-phosphotransferase | 2 H(+) + dUDP + UMP(2-) <=> uridine + dUTP(3-) | intracellular | 2.7.1.48 | SpiGrapes_2200 or SpiGrapes_3026 | -
MNXR4651_i: 2'-Deoxyuridine 5'-triphosphate:oxydized-thioredoxin 2'-oxidoreductase | thioredoxin disulfide + H2O + dUTP(3-) <=> UTP (3-) + thioredoxin | intracellular | 1.17.4.2 | SpiGrapes_1913 | -
MNXR55892_i: 2'-Deoxyuridine 5'-diphosphate:oxidized-thioredoxin 2'-oxidoreductase | thioredoxin + UDP <=> thioredoxin disulfide + H2O + dUDP | intracellular | 1.17.4.1 | SpiGrapes_1859 | -
MNXR56041_i: ATP:dUMP phosphotransferase | dUDP + ADP <=> dUMP + ATP | intracellular | 2.7.4.14, 2.7.4.22, 2.7.4.25, 2.7.4.4, 2.7.4.9, 2.7.4.- | SpiGrapes_0402 | -
MNXR16754_i: 5,10-methylenetetrahydrofolate,NADPH:dUMP C-methyltransferase | H(+) + (6R)-5,10-methylenetetrahydrofolate + dUMP + NADPH <=> dTMP + NADP(+) + (6S)-5,6,7,8-tetrahydrofolate | intracellular | 2.1.1.148 | SpiGrapes_1238 | -
MNXR55303_i: ATP:dTMP phosphotransferase | dTDP + ADP <=> dTMP + ATP | intracellular | 2.7.4.12, 2.7.4.9 | SpiGrapes_0402 | -
MNXR3878_i: Thymidylate 5'-phosphohydrolase | H2O + dTMP <=> thymidine + phosphate | intracellular | 3.1.3.35, 3.1.3.5 | SpiGrapes_2193 | -
MNXR5091_i: ATP:thymidine 5'-phosphotransferase | H(+) + dTMP + ADP <=> ATP + thymidine | intracellular | 2.7.1.21 | SpiGrapes_1957 | -
MNXR5117_i: NADPH:oxidized-thioredoxin oxidoreductase | H(+) + thioredoxin disulfide + NADPH <=> thioredoxin + NADP(+) | intracellular | 1.6.4.5, 1.8.1.9 | SpiGrapes_3070 | -
MNXR4649_i: 2'-Deoxyuridine 5'-triphosphate:oxydized-thioredoxin 2'-oxidoreductase | thioredoxin + CTP(3-) <=> thioredoxin disulfide + H2O + dCTP(3-) | intracellular | 1.17.4.2 | SpiGrapes_1913 | -
MNXR59354_i: dCTP:uridine 5'-phosphotransferase | 2 H(+) + dCDP + UMP(2-) <=> uridine + dCTP(3-) | intracellular | 2.7.1.48 | SpiGrapes_2200 or SpiGrapes_3026 | -
MNXR14584_i: Deoxycytidine triphosphate:DNA deoxynucleotidyltransferase (DNA-directed) | diphosphate(3-) + DNA <=> dCTP(3-) + DNA | intracellular | 2.7.7.7 | SpiGrapes_0558 or SpiGrapes_1155 or SpiGrapes_1193 or SpiGrapes_1234 or SpiGrapes_1920 or SpiGrapes_1945 or SpiGrapes_2066 or SpiGrapes_2354 | -
MNXR14585_i: deoxythymidine triphosphate:DNA deoxynucleotidyltransferase (DNA-directed) | diphosphate(3-) + DNA <=> dTTP(3-) + DNA | intracellular | 2.7.7.7 | SpiGrapes_0558 or SpiGrapes_1155 or SpiGrapes_1193 or SpiGrapes_1234 or SpiGrapes_1920 or SpiGrapes_1945 or SpiGrapes_2066 or SpiGrapes_2354 | -
MNXR59320_i: dTTP:uridine 5'-phosphotransferase | 2 H(+) + dTDP + UMP(2-) <=> uridine + dTTP(3-) | intracellular | 2.7.1.48 | SpiGrapes_2200 or SpiGrapes_3026 | -
MNXR59266_i: dATP:uridine 5'-phosphotransferase | H(+) + dADP + UMP(2-) <=> dATP + uridine | intracellular | 2.7.1.48 | SpiGrapes_2200 or SpiGrapes_3026 | -
MNXR59295_i: dGTP:uridine 5'-phosphotransferase | 2 H(+) + dGDP + UMP(2-) <=> uridine + dGTP(3-) | intracellular | 2.7.1.48 | SpiGrapes_2200 or SpiGrapes_3026 | -
MNXR3875_i: Uridine 5'-monophosphate phosphohydrolase | H2O + UMP(2-) <=> uridine + phosphate | intracellular | 3.1.3.1, 3.1.3.2, 3.1.3.25, 3.1.3.31, 3.1.3.5, 3.1.4.16 | SpiGrapes_2193 | -
MNXR55890_i: 2'-Deoxycytidine diphosphate:oxidized-thioredoxin 2'-oxidoreductase | thioredoxin + CDP <=> thioredoxin disulfide + H2O + dCDP | intracellular | 1.17.4.1 | SpiGrapes_1859 | -
MNXR55188_i: ATP:dCMP phosphotransferase | dCDP + ADP <=> dCMP(2-) + ATP | intracellular | 2.7.4.14, 2.7.4.25, 2.7.4.- | SpiGrapes_0427 or SpiGrapes_3229 | -
MNXR3876_i: 2'-Deoxycytidine 5'-monophosphate phosphohydrolase | H2O + dCMP(2-) <=> 2'-deoxycytidine + phosphate | intracellular | 3.1.3.-, 3.1.3.5 | SpiGrapes_2193 | -
MNXR1461_i: dCMP aminohydrolase | H(+) + H2O + dCMP(2-) <=> NH4(+) + dUMP | intracellular | 3.5.4.12, 3.5.4.14 | SpiGrapes_1397 | -
MNXR1816_i: dUTP nucleotidohydrolase | H2O + dUTP(3-) <=> H(+) + diphosphate(3-) + dUMP | intracellular | 3.6.1.19, 3.6.1.23 | SpiGrapes_0415 or SpiGrapes_0801 | -
MNXR1812_i: ATP:deoxyuridine 5'-phosphotransferase | H(+) + dUMP + ADP <=> ATP + 2'-deoxyuridine | intracellular | 2.7.1.21, 2.7.1.76 | SpiGrapes_1957 | -
MNXR59158_i: UTP:RNA uridylyltransferase | diphosphate(3-) + A 3'-phosphopolynucleotide <=> UTP (3-) + A 3'-phosphopolynucleotide | intracellular | 2.7.7.48, 2.7.7.52, 2.7.7.6 | SpiGrapes_2128 or SpiGrapes_2129 or SpiGrapes_2159 | -
MNXR59153_i: polyribonucleotide:phosphate uridylyltransferase | UDP + A 3'-phosphopolynucleotide <=> A 3'-phosphopolynucleotide + phosphate | intracellular | 2.7.7.8 | SpiGrapes_0414 | -
MNXR59157_i: CTP:RNA cytidylyltransferase (DNA-directed) | A 3'-phosphopolynucleotide + CTP(3-) <=> diphosphate(3-) + A 3'-phosphopolynucleotide | intracellular | 2.7.7.48, 2.7.7.6 | SpiGrapes_2128 or SpiGrapes_2129 or SpiGrapes_2159 | -
MNXR59155_i: polyribonucleotide:phosphate cytidylyltransferase | CDP + A 3'-phosphopolynucleotide <=> A 3'-phosphopolynucleotide + phosphate | intracellular | 2.7.7.8 | SpiGrapes_0414 | -
MNXR3903_i: Uridine triphosphate pyrophosphohydrolase | H(+) + diphosphate(3-) + UMP(2-) <=> UTP (3-) + H2O | intracellular | 3.1.3.31, 3.1.4.1, 3.6.1.19, 3.6.1.23, 3.6.1.8, 3.6.1.9 | SpiGrapes_0435 or SpiGrapes_0801 | -
MNXR1317_i: UTP:ammonia ligase (ADP-forming) | 2 H(+) + CTP(3-) + ADP + phosphate <=> UTP (3-) + NH4(+) + ATP | intracellular | 6.3.4.2 | SpiGrapes_1815 | -
MNXR32700_i: UTP:L-glutamine amido-ligase (ADP-forming) | 2 H(+) + CTP(3-) + ADP + L-glutamate + phosphate <=> UTP (3-) + H2O + ATP + L-glutamine zwitterion | intracellular | 6.3.4.2 | SpiGrapes_1815 | -
MNXR33037_i: hydrogen-carbonate:L-glutamine amido-ligase (ADP-forming, carbamate-phosphorylating) | H2O + 2 ATP + L-glutamine zwitterion + bicarbonate <=> 2 H(+) + carbamoyl phosphate(2-) + 2 ADP + L-glutamate + phosphate | intracellular | 6.3.5.5 | SpiGrapes_2040 or SpiGrapes_2041 | -
MNXR3899_i: CTP diphosphohydrolase (diphosphate-forming) | H2O + CTP(3-) <=> H(+) + diphosphate(3-) + CMP | intracellular | 3.6.1.-, 3.6.1.19, 3.6.1.8 | SpiGrapes_0435 | -
MNXR55753_i: dCDP nucleotidohydrolase | H2O + dCDP <=> H(+) + dCMP(2-) + phosphate | intracellular | 3.6.1.12, 3.6.1.15, 3.6.1.19, 3.6.1.6, 3.6.1.9 | SpiGrapes_0427 or SpiGrapes_3229 | -
MNXR39729_i: UDP-glucose glucophosphohydrolase | H2O + UDP-D-glucose(2-) <=> 2 H(+) + UMP(2-) + alpha-D-glucose 1-phosphate(2-) | intracellular | 3.6.1.45, 3.6.1.8, 3.6.1.9 | SpiGrapes_0435 | -
MNXR9364_i: (S)-dihydroorotate:fumarate oxidoreductase | orotate + succinate(2-) <=> (S)-dihydroorotate + fumarate(2-) | intracellular | 1.3.98.1 | SpiGrapes_0130 or SpiGrapes_2953 | -
MNXR1576_i: (S)-dihydroorotate amidohydrolase | H2O + (S)-dihydroorotate <=> H(+) + N-carbamoyl-L-aspartate(2-) | intracellular | 3.5.2.3 | SpiGrapes_2954 | -
MNXR59294_i: (S)-dihydroorotate:quinone oxidoreductase | orotate + a quinol <=> a quinone + (S)-dihydroorotate | intracellular | 1.3.5.2 | SpiGrapes_0130 or SpiGrapes_2953 | -
MNXR5700_i: (S)-dihydroorotate:NAD+ oxidoreductase | H(+) + NADH(2-) + orotate <=> (S)-dihydroorotate + NAD(+) | intracellular | 1.3.1.14, 1.3.3.2, 1.3.99.11 | SpiGrapes_0130 or SpiGrapes_2953 | -
MNXR1580_i: 5,6-Dihydrouracil amidohydrolase | H2O + 5,6-dihydrouracil <=> H(+) + N-carbamoyl-beta-alaninate | intracellular | 3.5.2.2 | SpiGrapes_2733 | -
MNXR55182_i: ATP:CMP phosphotransferase | CDP + ADP <=> ATP + CMP | intracellular | 2.7.4.14, 2.7.4.25, 2.7.4.3 | SpiGrapes_0427 or SpiGrapes_3229 | -
MNXR55230_i: 5,6-Dihydrothymine amidohydrolase | H2O + 5,6-dihydrothymine <=> H(+) + 3-ureido-isobutyrate | intracellular | 3.5.2.2 | SpiGrapes_2733 | -
MNXR34_i: 2',3'-Cyclic UMP 3'-nucleotidohydrolase | H2O + 2',3'-cyclic UMP <=> H(+) + 3'-UMP | intracellular | 3.1.4.16 | SpiGrapes_0277 or SpiGrapes_3266 | -
MNXR35_i: 2',3'-Cyclic CMP 3'-nucleotidohydrolase | H2O + 2',3'-cyclic CMP <=> H(+) + 3'-CMP | intracellular | 3.1.4.16 | SpiGrapes_0277 or SpiGrapes_3266 | -

Genes: SpiGrapes_1859, SpiGrapes_2766, SpiGrapes_0427, SpiGrapes_3229, SpiGrapes_1238, SpiGrapes_2040, SpiGrapes_2041, SpiGrapes_2954, SpiGrapes_0130, SpiGrapes_2953, SpiGrapes_2951, SpiGrapes_0414, SpiGrapes_2128, SpiGrapes_2129, SpiGrapes_2159, SpiGrapes_1815, SpiGrapes_0310, SpiGrapes_2200, SpiGrapes_3026, SpiGrapes_2193, SpiGrapes_0338, SpiGrapes_2733, SpiGrapes_1061, SpiGrapes_3070, SpiGrapes_1913, SpiGrapes_0558, SpiGrapes_1155, SpiGrapes_1193, SpiGrapes_1234, SpiGrapes_1920, SpiGrapes_1945, SpiGrapes_2066, SpiGrapes_2354, SpiGrapes_1397, SpiGrapes_0415, SpiGrapes_0801, SpiGrapes_0402, SpiGrapes_1957, SpiGrapes_0601, SpiGrapes_1063, SpiGrapes_1990, SpiGrapes_2952, SpiGrapes_0435, SpiGrapes_0277, SpiGrapes_3266